Pyruvate metabolism in Planococcus glaciei
Subsystem of 459472.19 (emmamglass/ProbioticsAndWomensHealth), a genome-scale metabolic model of Planococcus glaciei. It holds 17 reactions and 36 genes.
The model file names no subsystems; reactions are grouped by the subsystem or pathway that their identifiers have in BiGG, VMH, KEGG or MetaCyc, so a group may be only a fragment of its pathway.
The model names genes by KEGG entries, such as mxe:MYXE_24170. These are probably homologs, not this organism's own genes.

1. (R)-S-Lactoylglutathione methylglyoxal-lyase (isomerizing), EC 4.4.1.5
   (R)-S-Lactoylglutathione ⇌ 2-Oxopropanal + GSH  (cytosol)
   Genes: mxe:MYXE_24170 or brw:GOP56_03100 or hals:D7D81_08025 or cohn:KCTCHS21_57290 or pgq:FK545_07020

2. Glyoxalase Ii, EC 3.1.2.6
   H2O + (R)-S-Lactoylglutathione ⇌ D-Lactate + GSH + H+  (cytosol)
   Genes: pyc:TQ32_06385 or blr:BRLA_c041140 or bbe:BBR47_40770 or cno:NT01CX_1846 or beo:BEH_08675 or meye:TL18_09695 or rgn:RGna_05895 or pbut:DTO10_18025 or haxi:HAALTHF_35130n or asul:DFR86_10350 or phx:KGNDJEFE_00345 or bkw:BkAM31D_22500 or pln:Plano_1328

3. (R)-Lactate:ferricytochrome-c 2-oxidoreductase, EC 1.1.2.4
   2 Cytochrome c3+ + D-Lactate ⇌ Pyruvate + 2 H+ + 2 Cytochrome c2+  (cytosol)
   Genes: spsy:AZE41_21220

4. NTP:pyruvate O2-phosphotransferase, EC 2.7.1.40
   NTP + Pyruvate ⇌ NDP + Phosphoenolpyruvate + H+  (cytosol)
   Genes: phc:BBI08_02255

5. 'malic' enzyme, EC 1.1.1.38, 1.1.1.39
   NAD + L-Malate ⇌ NADH + CO2 + Pyruvate  (cytosol)
   Genes: cyi:CBM981_0512 or pgq:FK545_01755 or pfla:Pflav_080800

6. Pyruvate:oxygen 2-oxidoreductase (phosphorylating), EC 1.2.3.3
   O2 + Phosphate + Pyruvate + H+ → Acetylphosphate + CO2 + H2O2  (cytosol)
   Genes: pgq:FK545_17735

7. L-Lactate Dehydrogenase (Ferricytochrome), EC 1.1.2.3
   L-Lactate + 2 Cytochrome c3+ ⇌ Pyruvate + 2 H+ + 2 Cytochrome c2+  (cytosol)
   Genes: spiu:SPICUR_03650

8. Ppdk, EC 2.7.9.1
   ATP + Phosphate + Pyruvate → PPi + AMP + Phosphoenolpyruvate + 2 H+  (cytosol)
   Genes: baci:B1NLA3E_12390

9. ATP:pyruvate, water phosphotransferase, EC 2.7.9.2
   H2O + ATP + Pyruvate → Phosphate + AMP + Phosphoenolpyruvate + 3 H+  (cytosol)
   Genes: lmo:lmo0411

10. Aldehyde Dehydrogenase, EC 1.2.1.22, 1.2.1.23, 1.2.1.3
   H2O + NAD + 2-Oxopropanal ⇌ NADH + Pyruvate + 2 H+  (cytosol)
   Genes: pgq:FK545_11500

11. (R)-Lactate Hydro-Lyase, EC 4.2.1.130
   H2O + 2-Oxopropanal → H+ + D-Lactate  (cytosol)
   Genes: amyc:CU254_23335 or win:WPG_2158

12. (S)-lactaldehyde:NAD+ oxidoreductase, EC 1.2.1.-, 1.2.1.21, 1.2.1.22
   L-Lactaldehyde + H2O + NAD ⇌ NADH + 2 H+ + L-Lactate  (cytosol)
   Genes: pgq:FK545_11500

13. (S)-Malate:(acceptor) oxidoreductase, EC 1.1.5.4
   L-Malate + FAD ⇌ Oxaloacetate + FADH2  (cytosol)
   Genes: pana:BBH88_03445

14. ATP:acetate adenylyltransferase, EC 6.2.1.1
   ATP + Acetate → Acetyl adenylate + PPi  (cytosol)
   Genes: aoz:HUE56_26935 or ppla:BBI15_02085 or play:DNR44_014215

15. Acetyl Adenylate:Coa Acetyltransferase, EC 6.2.1.1
   CoA + Acetyl adenylate ⇌ AMP + Acetyl-CoA + H+  (cytosol)
   Genes: aoz:HUE56_26935 or ppla:BBI15_02085 or play:DNR44_014215

16. Acetyl-CoA hydrolase, EC 3.1.2.1
   H2O + Acetyl-CoA → CoA + Acetate + H+  (cytosol)
   Genes: rle:pRL90030

17. Malate Synthase, EC 2.3.3.9, 4.1.3.2
   H2O + Acetyl-CoA + Glyoxalate → CoA + H+ + L-Malate  (cytosol)
   Genes: pgq:FK545_01675

Genes: mxe:MYXE_24170, brw:GOP56_03100, hals:D7D81_08025, cohn:KCTCHS21_57290, pgq:FK545_07020, pyc:TQ32_06385, blr:BRLA_c041140, bbe:BBR47_40770, cno:NT01CX_1846, beo:BEH_08675, meye:TL18_09695, rgn:RGna_05895, pbut:DTO10_18025, haxi:HAALTHF_35130n, asul:DFR86_10350, phx:KGNDJEFE_00345, bkw:BkAM31D_22500, pln:Plano_1328, phc:BBI08_02255, pana:BBH88_03445, aoz:HUE56_26935, ppla:BBI15_02085, play:DNR44_014215, rle:pRL90030, cyi:CBM981_0512, pgq:FK545_01755, pfla:Pflav_080800, pgq:FK545_17735, amyc:CU254_23335, win:WPG_2158, spiu:SPICUR_03650, baci:B1NLA3E_12390, spsy:AZE41_21220, pgq:FK545_01675, lmo:lmo0411, pgq:FK545_11500